SRR9275468.asm1 (Gibbons-Lab/2021_microbiome_course_data): genome-scale metabolic model of an organism or community that the file does not name
File SRR9275468.asm1.xml.gz in the GitHub repository Gibbons-Lab/2021_microbiome_course_data.
Description: This model was built with CarveMe version 1.5.1

The model has 2562 reactions, 1570 metabolites and 728 genes. Metabolites by compartment: cytosol 1036, periplasm 267, extracellular space 267.
The model file names no subsystems; reactions are grouped by the subsystem or pathway that their identifiers have in BiGG, VMH, KEGG or MetaCyc, so a group may be only a fragment of its pathway.

Subsystems (reactions, genes):
- Exchange and demand reactions: 263, 0
- Transport, Inner Membrane: 202, 71
- Transport: 155, 82
- Alternate Carbon Metabolism: 137, 115
- Cofactor and Prosthetic Group Biosynthesis: 126, 105
- Nucleotide Salvage Pathway: 120, 57
- Glycerophospholipid metabolism: 103, 15
- PHAs Metabolism: 94, 3
- Transport, Outer Membrane Porin: 82, 2
- Inorganic Ion Transport and Metabolism: 65, 51
- Amino Acid Metabolism: 52, 23
- Cell Envelope Biosynthesis: 48, 36
- Nucleotide Metabolism: 46, 17
- Reactions with no subsystem: 44, 32
- Transport, Outer Membrane: 40, 9
- Transport, extracellular: 38, 30
- Arginine and proline metabolism: 32, 18
- Fatty Acid Metabolism: 32, 11
- Murein Recycling: 30, 15
- Glycolysis / Gluconeogenesis: 29, 49
- Purine and Pyrimidine Biosynthesis: 28, 29
- Methionine Metabolism: 26, 21
- Oxidative Phosphorylation: 24, 32
- Tyrosine, Tryptophan, and Phenylalanine Metabolism: 21, 26
- Pyrimidine metabolism: 21, 7
- Valine, leucine, and isoleucine metabolism: 20, 18
- Folate Metabolism: 19, 21
- Cofactor and Prosthetic Group Metabolism: 19, 22
- Histidine metabolism: 18, 18
- Pyruvate metabolism: 17, 20
- Amino acids and related molecules: 17, 13
- Threonine and Lysine Metabolism: 17, 22
- Cysteine Metabolism: 16, 24
- Membrane Lipid Metabolism: 16, 12
- Transport, solvent extrusion: 16, 6
- Butanoate metabolism: 15, 14
- Nitrogen metabolism: 15, 11
- Glycine and Serine Metabolism: 15, 20
- Pentose phosphate pathway: 15, 22
- Citric Acid Cycle: 14, 14
- Murein Biosynthesis: 13, 6
- Purine metabolism: 12, 6
- Xenobiotic tolerance: 11, 3
- ATP-driven transport: 10, 7
- Starch and sucrose metabolism: 10, 9
- Alanine and Aspartate Metabolism: 9, 12
- Fructose and mannose metabolism: 8, 8
- Carbohydrate Metabolism: 8, 5
- Transport of unknown mechanism: 8, 1
- Lipid Metabolism: 8, 5
- Iron uptake and metabolism: 8, 4
- Polyprenyl Metabolism: 8, 4
- Valine, leucine and isoleucine degradation: 8, 7
- Glutamate metabolism: 8, 13
- Metabolite Repair: 8, 2
- Alternate Carbon, Levulinate Metabolism: 7, 2
- Methylglyoxal Metabolism: 7, 8
- Vitamins and Cofactor Biosynthesis: 7, 4
- Nucleotides: 7, 6
- Carbohydrates and related molecules: 7, 5
- Fatty acid activation: 7, 6
- Central Metabolism: 6, 11
- Nucleotides and nucleic acids: 6, 3
- Transport, ABC system: 6, 6
- Secondary transporters: 6, 6
- Glycine, serine and threonine metabolism: 6, 8
- Aromatic Compound degradation: 6, 3
- Alternate Carbon and Nitrogen source, Amines and Polyamines Metabolism: 6, 1
- Folate biosynthesis: 6, 4
- NAD Metabolism: 6, 4
- Aromatic Compounds Degradation, B Ketoadipate pathway: 5, 0
- Lysine biosynthesis: 5, 5
- Fatty Acid Degradation: 5, 7
- Propanoate metabolism: 5, 4
- Thiamine metabolism: 5, 3
- Redox Metabolism: 5, 4
- Sulfur metabolism: 5, 3
- Lysine metabolism: 5, 1
- Glyoxylate and dicarboxylate metabolism: 5, 5
- Mannan Metabolism: 5, 2
- Energy Production and Conversion: 5, 4
- Lipids: 4, 6
- Selenoamino acid metabolism: 4, 5
- Stickland Reaction: 4, 3
- Alginate biosynthesis: 4, 2
- Heavy Metal Tolerance: 4, 2
- Galactose metabolism: 4, 4
- Membrane bioenergetics: 4, 5
- Glyoxylate Metabolism: 4, 2
- Sterol Biosynthesis: 4, 1
- Fatty acid synthesis: 4, 6
- TCA cycle: 4, 7
- Terpenoid backbone biosynthesis: 4, 3
- Xylan Metabolism: 4, 2
- Anaplerotic Reactions: 4, 4
- Riboflavin metabolism: 3, 4
- Other Amino Acid Metabolism: 3, 2
- Nicotinate and nicotinamide metabolism: 3, 2
- One carbon pool by folate: 3, 4
- Pyrimidine catabolism: 3, 3
- Inositol phosphate metabolism: 3, 4
- Pantothenate and CoA biosynthesis: 2, 2
- Ubiquinone and other terpenoid-quinone biosynthesis: 2, 1
- Benzoate degradation: 2, 1
- Alternate Carbon, Ascorbate and Aldarate Metabolism: 2, 0
- Pentose and glucuronate interconversions: 2, 2
- aminophosphonate metabolism: 2, 2
- Phosphonate and phosphinate metabolism: 2, 2
- Coenzymes and prosthetic groups: 2, 2
- Purine metabolism (De novo): 2, 2
- Phenylalanine, tyrosine and tryptophan biosynthesis: 2, 3
- beta-Alanine metabolism: 2, 3
- Alanine, aspartate and glutamate metabolism: 2, 2
- Oxidoreduction of electron transfer metabolites: 2, 1
- Glucan Metabolism: 2, 2
- Nitrite metabolism: 2, 2
- Channel-type facilitator: 2, 4
- Respiratory chain: 2, 6
- Cell Wall/Membrane/Envelope Metabolism: 2, 2
- Biomass and maintenance functions: 2, 2
- Inorganic polyphosphates metabolism: 2, 1
- Aminosugar metabolism: 2, 5
- 1 2 Propanediol Catabolism: 1, 0
- Cofactor and Prosthetic Group Biosynthesis, Thiamine Metabolism: 1, 0
- Aminosugars metabolism: 1, 0
- Alternate Carbon, Butanediol Metabolism: 1, 1
- Vitamins & Cofactor Biosynthesis: 1, 0
- Amino acid metabolism: Cysteine and Methionine metabolism: 1, 1
- IMP Biosynthesis: 1, 2
- Glycerolipid metabolism: 1, 2
- Ubiquinone Biosynthesis: 1, 1
- ARG transport: 1, 1
- Cell Envelope Biosynthesis, Cellulose Metabolism: 1, 1
- Alternate Carbon and Nitrogen source, Nucleotide Metabolism: 1, 0
- Cellulose Metabolism: 1, 1
- Other function: 1, 1
- Alternate Carbon and Nitrogen source, D Amino acids Metabolism: 1, 0
- Pyrimidine Biosynthesis: 1, 1
- Methionine Salvage: 1, 0
- Energy Metabolism: 1, 2
- Phosphate and sulfur: 1, 0
- Cholesterol metabolism: 1, 3
- Vitamin B12 and protoheme metabolism: 1, 1
- Putative Transporters: 1, 0
- Photorespiration/Glyoxylate Degredation: 1, 1
- Alternate Carbon and Nitrogen source, Dipeptide Metabolism: 1, 0
- Calvin cycle/Pentose phosphate pathway: 1, 1
- Glutathione metabolism: 1, 1
- Teichoic acid biosynthesis: 1, 1
- Sulfite metabolism: 1, 0
- Citrate cycle (TCA cycle): 1, 1
- Fatty acid elongation: 1, 5
- Laminarine Metabolism: 1, 2
- Membrane Metabolism: 1, 2
- Photosynthesis: 1, 1
- Cofactor and Prosthetic Group Biosynthesis, Terpenoid backbone biosynthesis: 1, 1
- Cofactor biosynthesis: Folate biosynthesis: 1, 1
- Other: 1, 0
- NO3 transport: 1, 0
- Porphyrin and chlorophyll metabolism: 1, 1
- Gluconeogenesis: 1, 0
- Phenylalanine metabolism: 1, 0
- Aromatic Compounds Degradation, Phenylacetyl CoA Catabolom: 1, 0
- CoA Biosynthesis: 1, 1
- Translation: 1, 1
- Vitamin B6 metabolism: 1, 1
- Pyridoxine Metabolism: 1, 1
- Raffinose Metabolism: 1, 1
- ROS Detoxification: 1, 1
- Glycogen and sucrose metabolism: 1, 1
- FUM transport: 1, 1
- Thiamin Biosynthesis: 1, 1
- Tryptophan metabolism: 1, 2

Biomass reaction Biomass reaction: 0.000223 10-Formyltetrahydrofolate + 0.513689 L-Alanine + 0.000223 S-Adenosyl-L-methionine + 0.295792 L-Arginine + 0.241055 L-Asparagine + 0.241055 L-Aspartate + 54.1248 ATP + 0.005205 Calcium + 0.005205 Chloride + 0.000576 Coenzyme A + 0.0001 Co2+ + 0.133508 CTP + 0.000709 Copper + 0.09158 L-Cysteine + 0.026166 DATP + 0.027017 DCTP + 0.027017 DGTP + 0.026166 DTTP + 0.000223 Flavin adenine dinucleotide oxidized + 0.006715 Fe2+ + 0.007808 Iron (Fe3+) + 0.26316 L-Glutamine + 0.26316 L-Glutamate + 0.612638 Glycine + 0.215096 GTP + 48.6015 H2O + 0.094738 L-Histidine + 0.290529 L-Isoleucine + 0.195193 Potassium + 0.450531 L-Leucine + 0.343161 L-Lysine + 0.153686 L-Methionine + 0.008675 Magnesium + 0.000223 5,10-Methylenetetrahydrofolate + 0.000691 Manganese + 0.0001 Menaquinol 8 + 0.001831 Nicotinamide adenine dinucleotide + 0.000447 Nicotinamide adenine dinucleotide phosphate + 0.185265 L-Phenylalanine + 0.221055 L-Proline + 0.000223 Pyridoxal 5'-phosphate + 0.000223 Riboflavin C17H20N4O6 + 0.215792 L-Serine + 0.004338 Sulfate + 0.000223 5,6,7,8-Tetrahydrofolate + 0.000223 Thiamine diphosphate + 0.253687 L-Threonine + 0.056843 L-Tryptophan + 0.137896 L-Tyrosine + 0.1 Undecaprenyl-diphospho-N-acetylmuramoyl-(N-acetylglucosamine)-L-ala-D-glu-meso-2,6-diaminopimeloyl-D-ala-D-ala + 0.144104 UTP + 0.423162 L-Valine + 0.000341 Zinc => 53.95 ADP + 53.95 H+ + 53.9457 Phosphate + 0.773903 Diphosphate